sitosterol degradation to androstenedione in Serinicoccus marinus
Subsystem of Serinicoccus-marinus (paromita98/RECONSTRUCTION-OF-GENOME-SCALE-METABOLIC-MODEL), a genome-scale metabolic model of Serinicoccus marinus. It holds 19 reactions and 2 genes.

- CoA + 3-Oxoadipyl-CoA -> Acetyl-CoA + Succinyl-CoA in the cytosol. Succinyl-CoA:acetyl-CoA C-acyltransferase (EC 2.3.1.9, 2.3.1.16), encoded by NZ_CP043808_1_2551709_2550459 or NZ_CP043808_1_568861_567644.
- Acetyl-CoA + Propionyl-CoA <-> CoA + 2-Methylacetoacetyl-CoA in the cytosol. acetyl-CoA:propanoyl-CoA 2-C-acetyltransferase (EC 2.3.1.9, 2.3.1.16), encoded by NZ_CP043808_1_2551709_2550459 or NZ_CP043808_1_568861_567644.
- Acetyl-CoA + Butyryl-CoA <-> CoA + 3-Oxohexanoyl-CoA in the cytosol. butanoyl-CoA:acetyl-CoA C-butanoyltransferase (EC 2.3.1.9, 2.3.1.16), encoded by NZ_CP043808_1_2551709_2550459 or NZ_CP043808_1_568861_567644.
- Acetyl-CoA + Octanoyl-CoA <-> CoA + 3-Oxodecanoyl-CoA in the cytosol. Octanoyl-CoA:acetyl-CoA C-acyltransferase (EC 2.3.1.9, 2.3.1.16), encoded by NZ_CP043808_1_2551709_2550459 or NZ_CP043808_1_568861_567644.
- Acetyl-CoA + Myristoyl-CoA <-> CoA + 3-Oxopalmitoyl-CoA in the cytosol. myristoyl-CoA:acetylCoA C-myristoyltransferase (EC 2.3.1.9, 2.3.1.16), encoded by NZ_CP043808_1_2551709_2550459 or NZ_CP043808_1_568861_567644.
- Acetyl-CoA + Decanoyl-CoA <-> CoA + 3-Oxododecanoyl-CoA in the cytosol. Decanoyl-CoA:acetyl-CoA C-acyltransferase (EC 2.3.1.9, 2.3.1.16), encoded by NZ_CP043808_1_2551709_2550459 or NZ_CP043808_1_568861_567644.
- Acetyl-CoA + Hexanoyl-CoA <-> CoA + 3-Oxooctanoyl-CoA in the cytosol. Hexanoyl-CoA:acetyl-CoA C-acyltransferase (EC 2.3.1.9, 2.3.1.16), encoded by NZ_CP043808_1_2551709_2550459 or NZ_CP043808_1_568861_567644.
- CoA + Benzoyl acetyl-CoA <-> H+ + Acetyl-CoA + Benzoyl-CoA in the cytosol. rxn03796 (EC 2.3.1.9, 2.3.1.16), encoded by NZ_CP043808_1_2551709_2550459 or NZ_CP043808_1_568861_567644.
- Acetyl-CoA + Acyl-CoA <-> CoA + 3-Oxoacyl-CoA in the cytosol. Acyl-CoA:acetyl-CoA C-acyltransferase (EC 2.3.1.9, 2.3.1.16), encoded by NZ_CP043808_1_2551709_2550459 or NZ_CP043808_1_568861_567644.
- Acetyl-CoA + Lauroyl-CoA <-> CoA + 3-Oxotetradecanoyl-CoA in the cytosol. Lauroyl-CoA:acetyl-CoA C-acyltransferase (EC 2.3.1.9, 2.3.1.16), encoded by NZ_CP043808_1_2551709_2550459 or NZ_CP043808_1_568861_567644.
- Acetyl-CoA + OPC6-CoA <-> CoA + 3-Oxo-OPC8-CoA in the cytosol. rxn07681 (EC 2.3.1.9, 2.3.1.16), encoded by NZ_CP043808_1_2551709_2550459 or NZ_CP043808_1_568861_567644.
- Acetyl-CoA + OPC4-CoA <-> CoA + 3-Oxo-OPC6-CoA in the cytosol. rxn07685 (EC 2.3.1.9, 2.3.1.16), encoded by NZ_CP043808_1_2551709_2550459 or NZ_CP043808_1_568861_567644.
- Acetyl-CoA + (+)-7-Isojasmonic acid CoA <-> CoA + 3-Oxo-OPC4-CoA in the cytosol. rxn07689 (EC 2.3.1.9, 2.3.1.16), encoded by NZ_CP043808_1_2551709_2550459 or NZ_CP043808_1_568861_567644.
- Acetyl-CoA + (4Z,7Z,10Z,13Z,16Z,19Z)-Docosahexaenoyl-CoA <-> CoA + (6Z,9Z,12Z,15Z,18Z,21Z)-3-Oxotetracosahexa-6,9,12,15,18,21-enoyl-CoA in the cytosol. rxn07727 (EC 2.3.1.9, 2.3.1.16), encoded by NZ_CP043808_1_2551709_2550459 or NZ_CP043808_1_568861_567644.
- Acetyl-CoA + (4Z,7Z,10Z,13Z,16Z)-Docosapentaenoyl-CoA <-> CoA + (6Z,9Z,12Z,15Z,18Z)-3-Oxotetracosapenta-6,9,12,15,18-enoyl-CoA in the cytosol. rxn07743 (EC 2.3.1.9, 2.3.1.16), encoded by NZ_CP043808_1_2551709_2550459 or NZ_CP043808_1_568861_567644.
- CoA + 7-Methyl-3-oxo-6-octenoyl-CoA <-> Acetyl-CoA + 5-Methylhex-4-enoyl-CoA in the cytosol. 7-methyl-3-oxo-6-octenoyl-CoA:acetyl-CoA C-acyltransferase (EC 2.3.1.9, 2.3.1.16), encoded by NZ_CP043808_1_2551709_2550459 or NZ_CP043808_1_568861_567644.
- CoA + 5-Methyl-3-oxo-4-hexenoyl-CoA <-> H+ + Acetyl-CoA + Dimethylacryloyl-CoA in the cytosol. 3-methylcrotonyl-CoA:acetyl-CoA C-acyltransferase (EC 2.3.1.9, 2.3.1.16), encoded by NZ_CP043808_1_2551709_2550459 or NZ_CP043808_1_568861_567644.
- CoA + 3alpha,7alpha-Dihydroxy-5beta-24-oxocholestanoyl-CoA -> Propionyl-CoA + Chenodeoxyglycocholoyl-CoA in the cytosol. acetyl-CoA C-acyltransferase, putative / 3-ketoacyl-CoA thiolase, putative (EC 2.3.1.9, 2.3.1.16), encoded by NZ_CP043808_1_2551709_2550459 or NZ_CP043808_1_568861_567644.
- CoA + 3-Oxostearoyl-CoA -> H+ + Acetyl-CoA + Palmitoyl-CoA in the cytosol. 3-ketoacyl-CoA thiolase (EC 2.3.1.9, 2.3.1.16), encoded by NZ_CP043808_1_2551709_2550459 or NZ_CP043808_1_568861_567644.

Genes: NZ_CP043808_1_2551709_2550459, NZ_CP043808_1_568861_567644